Glycolysis / Gluconeogenesis in Exiguobacterium sibiricum (strain DSM 17290 / JCM 13490 / 255-15)
Subsystem of Path2Models BMID000000140514, a genome-scale metabolic model of Exiguobacterium sibiricum (strain DSM 17290 / JCM 13490 / 255-15). It holds 47 reactions and 51 genes.
The model assigns no subsystems; reactions are grouped by the KEGG pathway of their KEGG reaction, so a group may be only a fragment of its pathway. Arrows are two-way because the pipeline did not curate directions.

reaction | equation | compartment | EC | gene rule | PMID
MNXR2184_i: D-fructose-1,6-bisphosphate D-glyceraldehyde-3-phosphate-lyase (glycerone-phosphate-forming) | D-fructofuranose 1,6-bisphosphate(4-) <=> D-glyceraldehyde 3-phosphate + glycerone phosphate | intracellular | 4.1.2.13 | fba | -
MNXR2549_i: D-glyceraldehyde-3-phosphate:NAD+ oxidoreductase (phosphorylating) | H(+) + NADH(2-) + 3-phosphonato-D-glyceroyl phosphate(4-) <=> D-glyceraldehyde 3-phosphate + NAD(+) + phosphate | intracellular | 1.2.1.12, 1.2.1.13, 1.2.1.59 | EXIG_RS11225 or gap | -
MNXR5115_i: D-glyceraldehyde-3-phosphate aldose-ketose-isomerase | glycerone phosphate <=> D-glyceraldehyde 3-phosphate | intracellular | 5.3.1.1 | tpiA | -
MNXR6972_i: D-glyceraldehyde 3-phosphate:NADP+ oxidoreductase | H2O + NADP(+) + D-glyceraldehyde 3-phosphate <=> 2 H(+) + 3-phospho-D-glycerate + NADPH | intracellular | 1.2.1.9 | EXIG_RS05255 | -
MNXR4195_i: 2-Phospho-D-glycerate 2,3-phosphomutase | 3-phospho-D-glycerate <=> 2-phospho-D-glycerate | intracellular | 5.4.2.1, 5.4.2.4 | EXIG_RS02825 or gpmI or EXIG_RS14370 or EXIG_RS15285 | -
MNXR1898_i: 2-phospho-D-glycerate hydro-lyase (phosphoenolpyruvate-forming) | H2O + phosphoenolpyruvate <=> 2-phospho-D-glycerate | intracellular | 4.2.1.11 | eno | -
MNXR4189_i: ATP:3-phospho-D-glycerate 1-phosphotransferase | 3-phosphonato-D-glyceroyl phosphate(4-) + ADP <=> 3-phospho-D-glycerate + ATP | intracellular | 2.7.2.3 | EXIG_RS12205 | -
MNXR8399_i: D-glyceraldehyde-3-phosphate:ferredoxin oxidoreductase | 2 H(+) + 3-phospho-D-glycerate + 2 reduced ferredoxin <=> 2 oxidized ferredoxin + H2O + D-glyceraldehyde 3-phosphate | intracellular | 1.2.7.5, 1.2.7.6 | EXIG_RS05255 | -
MNXR2550_i: D-glyceraldehyde-3-phosphate:NADP+ oxidoreductase (phosphorylating) | H(+) + 3-phosphonato-D-glyceroyl phosphate(4-) + NADPH <=> NADP(+) + D-glyceraldehyde 3-phosphate + phosphate | intracellular | 1.2.1.13, 1.2.1.59 | EXIG_RS11225 or gap | -
MNXR658_i: Acetaldehyde:NADP+ oxidoreductase | H2O + NADP(+) + acetaldehyde <=> 2 H(+) + acetate + NADPH | intracellular | 1.2.1.3, 1.2.1.4, 1.2.1.5 | EXIG_RS02205 or EXIG_RS02900 or EXIG_RS03205 or adh | -
MNXR657_i: Acetaldehyde:NAD+ oxidoreductase | H2O + acetaldehyde + NAD(+) <=> 2 H(+) + NADH(2-) + acetate | intracellular | 1.17.1.4, 1.2.1.18, 1.2.1.19, 1.2.1.21, 1.2.1.22, 1.2.1.24, 1.2.1.28, 1.2.1.3, 1.2.1.31, 1.2.1.32, 1.2.1.36, 1.2.1.39, 1.2.1.41, 1.2.1.46, 1.2.1.47, 1.2.1.48, 1.2.1.5, 1.2.1.69, 1.2.1.8, 1.5.1.12 | EXIG_RS02205 or EXIG_RS02900 or EXIG_RS03205 or adh | -
MNXR453_i: Acetate:CoA ligase (AMP-forming) | diphosphate(3-) + AMP + acetyl-CoA(4-) <=> CoA + acetate + ATP | intracellular | 6.2.1.1 | acsA | -
MNXR9724_i: Acetate:CoA ligase (ADP-forming) | CoA + acetate + ATP <=> acetyl-CoA(4-) + ADP + phosphate | intracellular | 6.2.1.13 | acsA | -
MNXR15075_i: acetyl-CoA:enzyme N6-(dihydrolipoyl)lysine S-acetyltransferase | dihydrolipoylprotein + acetyl-CoA(4-) <=> CoA + [Dihydrolipoyllysine-residue acetyltransferase] S-acetyldihydrolipoyllysine | intracellular | 2.3.1.12 | EXIG_RS02145 or EXIG_RS10285 or EXIG_RS02140 or EXIG_RS02150 or pdhA or lpdA or lpdA or EXIG_RS10290 or pdhA | -
MNXR59470_i: R03270 | H(+) + [Dihydrolipoyllysine-residue acetyltransferase] S-acetyldihydrolipoyllysine + Thiamine diphosphate <=> 2-Hydroxyethyl-ThPP + Enzyme N6-(lipoyl)lysine | intracellular | 1.2.4.1 | EXIG_RS02150 or pdhA or EXIG_RS10290 or pdhA or EXIG_RS02140 or EXIG_RS02145 or lpdA or lpdA or EXIG_RS10285 | -
MNXR59103_i: pyruvate:thiamin diphosphate acetaldehydetransferase (decarboxylating) | H(+) + H(+) + pyruvate + Thiamine diphosphate <=> CO(2) + 2-Hydroxyethyl-ThPP | intracellular | 1.2.4.1, 2.2.1.6, 4.1.1.1 | EXIG_RS02150 or pdhA or EXIG_RS10290 or pdhA or EXIG_RS01550 or alsS or EXIG_RS02140 or EXIG_RS02145 or lpdA or lpdA or EXIG_RS10285 | -
MNXR4383_i: ATP:oxaloacetate carboxy-lyase (transphosphorylating;phosphoenolpyruvate-forming) | CO(2) + ADP + phosphoenolpyruvate <=> ATP + oxaloacetate | intracellular | 4.1.1.49 | pckA | -
MNXR55831_i: GTP:oxaloacetate carboxy-lyase (adding GTP;phosphoenolpyruvate-forming) | H(+) + oxaloacetate + GTP <=> CO(2) + GDP(2-) + phosphoenolpyruvate | intracellular | 4.1.1.32 | pckA | -
MNXR56605_i: pyruvate:ferredoxin 2-oxidoreductase (CoA-acetylating) | H(+) + CO(2) + reduced ferredoxin + acetyl-CoA(4-) <=> CoA + oxidized ferredoxin + pyruvate | intracellular | 1.2.7.-, 1.2.7.1 | EXIG_RS02140 or EXIG_RS02145 or EXIG_RS02150 or pdhA or pflB or lpdA or lpdA or EXIG_RS10285 or EXIG_RS10290 or pdhA | -
MNXR3215_i: (S)-Lactate:NAD+ oxidoreductase | H(+) + NADH(2-) + pyruvate <=> (S)-lactate + NAD(+) | intracellular | 1.1.1.27 | EXIG_RS04685 | -
MNXR648_i: ethanol:NAD+ oxidoreductase | H(+) + NADH(2-) + acetaldehyde <=> ethanol + NAD(+) | intracellular | 1.1.1.1, 1.1.1.6, 1.1.1.71, 1.1.1.78 | adhE or EXIG_RS07940 or EXIG_RS11260 | -
MNXR649_i: Ethanol:NADP+ oxidoreductase | H(+) + NADPH + acetaldehyde <=> ethanol + NADP(+) | intracellular | 1.1.1.1, 1.1.1.184, 1.1.1.191, 1.1.1.2, 1.1.1.21, 1.1.1.215, 1.1.1.263, 1.1.1.265, 1.1.1.283, 1.1.1.71, 1.1.1.72, 1.1.1.79, 1.1.1.91 | adhE or EXIG_RS07940 or EXIG_RS11260 | -
MNXR59803_i: ethanol:cytochrome c oxidoreductase | 2 H(+) + 2 ferrocytochrome c + acetaldehyde <=> 2 ferricytochrome c + ethanol | intracellular | 1.1.2.8 | adhE or EXIG_RS07940 or EXIG_RS11260 | -
MNXR61040_i: ethanol:cytochrome c oxidoreductase | 2 H(+) + 2 a reduced cytochrome cL + acetaldehyde <=> ethanol + 2 Cytochrome cL | intracellular | 1.1.2.7 | adhE or EXIG_RS07940 or EXIG_RS11260 | -
MNXR60456_i: enzyme N6-(dihydrolipoyl)lysine:NAD+ oxidoreductase | H(+) + NADH(2-) + Enzyme N6-(lipoyl)lysine <=> dihydrolipoylprotein + NAD(+) | intracellular | 1.8.1.4 | EXIG_RS02140 or lpdA or lpdA or EXIG_RS05475 or EXIG_RS05480 or odhB or EXIG_RS08770 or EXIG_RS04930 or EXIG_RS04935 or EXIG_RS04940 or EXIG_RS02145 or EXIG_RS02150 or pdhA or EXIG_RS10285 or EXIG_RS10290 or pdhA | -
MNXR4545_i: ATP:pyruvate 2-O-phosphotransferase | pyruvate + ATP <=> H(+) + ADP + phosphoenolpyruvate | intracellular | 2.7.1.40 | pyk or ndk | -
MNXR57656_i: ITP:oxaloacetate carboxy-lyase (adding ITP; phosphoenolpyruvate-forming) | H(+) + CO(2) + phosphoenolpyruvate + IDP <=> ITP(3-) + oxaloacetate | intracellular | 4.1.1.32, 4.1.1.49 | pckA | -
MNXR39694_i: ATP:D-fructose-6-phosphate 1-phosphotransferase | H(+) + D-fructofuranose 1,6-bisphosphate(4-) + ADP <=> ATP + beta-D-fructofuranose 6-phosphate(2-) | intracellular | 2.7.1.11 | pfkA or glpX or glpX | -
MNXR39683_i: D-Fructose-1,6-bisphosphate 1-phosphohydrolase | H2O + D-fructofuranose 1,6-bisphosphate(4-) <=> beta-D-fructofuranose 6-phosphate(2-) + phosphate | intracellular | 3.1.3.11 | glpX or glpX or pfkA | -
MNXR35757_i: alpha-D-Glucose 6-phosphate ketol-isomerase | beta-D-fructofuranose 6-phosphate(2-) <=> alpha-D-glucose 6-phosphate(2-) | intracellular | 5.3.1.9 | EXIG_RS11675 | -
MNXR15133_i: Protein-N(pai)-phosphohistidine:sugar N(pai)-phosphotransferase | 2 H(+) + alpha-D-glucose 6-phosphate(2-) + Protein histidine <=> D-glucopyranose + Protein N(pi)-phospho-L-histidine | intracellular | 2.7.1.69 | EXIG_RS12715 or EXIG_RS14820 | -
MNXR15929_i: Protein-N(pai)-phosphohistidine:sugar N(pai)-phosphotransferase | 2 H(+) + arbutin 6-phosphate + Protein histidine <=> hydroquinone O-beta-D-glucopyranoside + Protein N(pi)-phospho-L-histidine | intracellular | 2.7.1.69 | EXIG_RS12715 | -
MNXR59641_i: Protein-N(pai)-phosphohistidine:sugar N(pai)-phosphotransferase | 2 H(+) + salicin-6-phosphate + Protein histidine <=> salicin + Protein N(pi)-phospho-L-histidine | intracellular | 2.7.1.69 | EXIG_RS12715 | -
MNXR34277_i: alpha-D-Glucose 1-phosphate 1,6-phosphomutase | alpha-D-glucose 6-phosphate(2-) <=> alpha-D-glucose 1-phosphate(2-) | intracellular | 5.4.2.10, 5.4.2.2, 5.4.2.5, 5.4.2.6, 5.4.2.8 | EXIG_RS03695 | -
MNXR6501_i: alpha-D-Glucose 6-phosphate ketol-isomerase | alpha-D-glucose 6-phosphate(2-) <=> beta-D-glucose 6-phosphate(2-) | intracellular | 5.1.3.15, 5.3.1.9 | EXIG_RS11675 | -
MNXR31472_i: D-glucose-6-phosphate aldose-ketose-isomerase | beta-D-fructofuranose 6-phosphate(2-) <=> beta-D-glucose 6-phosphate(2-) | intracellular | 5.3.1.9 | EXIG_RS11675 | -
MNXR5673_i: ATP:beta-D-glucose 6-phosphotransferase | H(+) + beta-D-glucose 6-phosphate(2-) + ADP <=> beta-D-glucose + ATP | intracellular | 2.7.1.1, 2.7.1.2 | EXIG_RS04705 | -
MNXR6549_i: D-glucose 1-epimerase | beta-D-glucose <=> alpha-D-glucose | intracellular | 5.1.3.3 | EXIG_RS01610 or EXIG_RS02130 or EXIG_RS08540 | -
MNXR14890_i: ATP:alpha-D-glucose 6-phosphotransferase | H(+) + alpha-D-glucose 6-phosphate(2-) + ADP <=> ATP + alpha-D-glucose | intracellular | 2.7.1.1, 2.7.1.2 | EXIG_RS04705 | -
MNXR14892_i: alpha-D-Glucose 6-phosphate phosphohydrolase | H2O + alpha-D-glucose 6-phosphate(2-) <=> phosphate + alpha-D-glucose | intracellular | 3.1.3.9 | EXIG_RS04705 | -
MNXR14977_i: Polyphosphate:D-glucose 6-phosphotransferase | an oligophosphate + alpha-D-glucose <=> an oligophosphate + alpha-D-glucose 6-phosphate(2-) | intracellular | 2.7.1.63 | EXIG_RS04705 | -
MNXR14975_i: Polyphosphate:D-glucose 6-phosphotransferase | beta-D-glucose + an oligophosphate <=> an oligophosphate + beta-D-glucose 6-phosphate(2-) | intracellular | 2.7.1.63 | EXIG_RS04705 | -
MNXR15930_i: Arbutin 6-phosphate glucohydrolase | H2O + arbutin 6-phosphate <=> hydroquinone + beta-D-glucose 6-phosphate(2-) | intracellular | 3.2.1.86 | bglA | -
MNXR54928_i: Salicin 6-phosphate glucohydrolase | H2O + salicin-6-phosphate <=> salicyl alcohol + beta-D-glucose 6-phosphate(2-) | intracellular | 3.2.1.86 | bglA | -
MNXR18585_i: ADP:D-glucose 6-phosphotransferase | H(+) + AMP + beta-D-glucose 6-phosphate(2-) <=> beta-D-glucose + ADP | intracellular | 2.7.1.147 | EXIG_RS04705 | -
MNXR18584_i: ADP:D-glucose 6-phosphotransferase | H(+) + AMP + alpha-D-glucose 6-phosphate(2-) <=> ADP + alpha-D-glucose | intracellular | 2.7.1.147 | EXIG_RS04705 | -
MNXR39702_i: ADP:D-fructose-6-phosphate 1-phosphotransferase | H(+) + AMP + D-fructofuranose 1,6-bisphosphate(4-) <=> ADP + beta-D-fructofuranose 6-phosphate(2-) | intracellular | 2.7.1.146 | pfkA or glpX or glpX | -